One subsystem of EMBL GEMs Actinomyces hongkongensis HKU8, a genome-scale metabolic model of Actinomyces hongkongensis HKU8: 11 reactions and 12 genes.
The model file names no subsystems; reactions are grouped by the subsystem or pathway that their identifiers have in BiGG, VMH, KEGG or MetaCyc, so a group may be only a fragment of its pathway.

- L-2-Amino-3-oxobutanoate + H+ → Aminoacetone + CO2 in the cytosol. L-2-amino-3-oxobutanoate decarboxylation (spontaneous) (EC 1.1.1.381), spontaneous (no gene).
- L-Aspartate 4-semialdehyde + Nicotinamide adenine dinucleotide phosphate + Phosphate ⇌ 4-Phospho-L-aspartate + H+ + Nicotinamide adenine dinucleotide phosphate - reduced in the cytosol. Aspartate-semialdehyde dehydrogenase (EC 1.2.1.11), encoded by WP_009743846.1.
- L-Aspartate + ATP ⇌ 4-Phospho-L-aspartate + ADP in the cytosol. Aspartate kinase (EC 2.7.2.4), encoded by WP_009743847.1.
- L-Aspartate 4-semialdehyde + Pyruvate → 2,3-Dihydrodipicolinate + H+ + 2 H2O in the cytosol. Dihydrodipicolinate synthase, encoded by WP_009743104.1 or WP_009744456.1.
- 2,3-Dihydrodipicolinate + H+ + Nicotinamide adenine dinucleotide phosphate - reduced → Nicotinamide adenine dinucleotide phosphate + 2,3,4,5-Tetrahydrodipicolinate in the cytosol. Dihydrodipicolinate reductase (NADPH) (EC 1.3.1.26), encoded by WP_009743106.1.
- H2O + Succinyl-CoA + 2,3,4,5-Tetrahydrodipicolinate → Coenzyme A + N-Succinyl-2-L-amino-6-oxoheptanedioate in the cytosol. Tetrahydrodipicolinate succinylase (EC 2.3.1.117), encoded by WP_009743336.1 or WP_034255193.1.
- 2-Oxoglutarate + N-Succinyl-LL-2,6-diaminoheptanedioate ⇌ L-Glutamate + N-Succinyl-2-L-amino-6-oxoheptanedioate in the cytosol. Succinyldiaminopimelate transaminase (EC 2.6.1.17), encoded by WP_009743337.1.
- H2O + N-Succinyl-LL-2,6-diaminoheptanedioate → LL-2,6-Diaminoheptanedioate + Succinate in the cytosol. Succinyl-diaminopimelate desuccinylase (EC 3.5.1.18), encoded by WP_009743181.1.
- LL-2,6-Diaminoheptanedioate ⇌ Meso-2,6-Diaminoheptanedioate in the cytosol. Diaminopimelate epimerase (EC 5.1.1.7), encoded by WP_009743090.1.
- Meso-2,6-Diaminoheptanedioate + H+ → CO2 + L-Lysine in the cytosol. Diaminopimelate decarboxylase (EC 4.1.1.20), encoded by WP_034255190.1.
- H2O + O-Phospho-L-homoserine → Phosphate + L-Threonine in the cytosol. Threonine synthase (EC 4.2.3.1), encoded by WP_009744314.1.

Subsystem: Threonine and Lysine Metabolism